SRR9275517.asm1 (Gibbons-Lab/2021_microbiome_course_data): Inorganic Ion Transport and Metabolism
Organism: an organism or community that the file does not name
46 reactions and 44 genes.
The model file names no subsystems; reactions are grouped by the subsystem or pathway that their identifiers have in BiGG, VMH, KEGG or MetaCyc, so a group may be only a fragment of its pathway.

- ATP [cytosol] + Copper [cytosol] + H2O [cytosol] → ADP [cytosol] + Copper [periplasm] + H+ [cytosol] + Phosphate [cytosol]. Copper (Cu+2) ABC transporter (periplasm) (EC 3.6.3.4), encoded by k141_21_12 or k141_24_107.
- ATP [cytosol] + Fe2+ [periplasm] + H2O [cytosol] → ADP [cytosol] + Fe2+ [cytosol] + H+ [cytosol] + Phosphate [cytosol]. Iron (II) transport via ABC system (periplasm), encoded by k141_38_233 or (k141_38_164 and k141_38_165).
- Fe2+ [periplasm] + H+ [periplasm] → Fe2+ [cytosol] + H+ [cytosol]. Iron (II) transport in via proton symport (periplasm), encoded by k141_17_7.
- ATP [cytosol] + Fe(III)dicitrate [periplasm] + H2O [cytosol] → ADP [cytosol] + 2 Citrate [cytosol] + Iron (Fe3+) [cytosol] + H+ [cytosol] + Phosphate [cytosol]. Iron transport from ferric-dicitrate via ABC system (periplasm), encoded by k141_14_128 or k141_16_70 or k141_38_211.
- ATP [cytosol] + Fe-enterobactin [periplasm] + H2O [cytosol] → ADP [cytosol] + Fe-enterobactin [cytosol] + H+ [cytosol] + Phosphate [cytosol]. Fe-enterobactin transport via ABC system (periplasm) (EC 3.6.3.34), no gene assigned.
- FADH2 + 2 Fe-enterobactin → 2 Enterochelin + FAD + 2 Fe2+ + 2 H+ in the cytosol. Fe-enterobactin reduction (Fe(III)-unloading), no gene assigned.
- Enterochelin [periplasm] + H+ [periplasm] → Enterochelin [extracellular space] + H+ [cytosol]. Enterochelin transport (secretion periplasm), no gene assigned.
- 4 Fe2+ + 4 H+ + O2 → 4 Iron (Fe3+) + 2 H2O in the periplasm. Ferroxidase (EC 1.16.3.1), no gene assigned.
- ATP [cytosol] + Iron (Fe3+) [periplasm] + H2O [cytosol] → ADP [cytosol] + Iron (Fe3+) [cytosol] + H+ [cytosol] + Phosphate [cytosol]. Iron (III) transport via ABC system (periplasm to cytoplasm) (EC 3.6.3.30), encoded by k141_39_182 or (k141_38_437 and k141_39_182).
- Hydrogen sulfide + 2 O2 → 2 H+ + Sulfate in the cytosol. Hydrogen sulfide oxidation, spontaneous (no gene).
- ATP [cytosol] + H2O [cytosol] + Mercury charged 2 [cytosol] → ADP [cytosol] + H+ [cytosol] + Mercury charged 2 [periplasm] + Phosphate [cytosol]. Mercury (Hg+2) ABC transporter (periplasm), encoded by k141_21_12 or k141_24_107.
- ATP [cytosol] + H2O [cytosol] + Magnesium [periplasm] → ADP [cytosol] + H+ [cytosol] + Magnesium [cytosol] + Phosphate [cytosol]. Magnesium (Mg+2) ABC transporter (ubtake, periplasm) (EC 3.6.3.2), encoded by k141_34_40 or k141_39_112.
- 2 H+ [periplasm] + Sodium [cytosol] → 2 H+ [cytosol] + Sodium [periplasm]. Sodium proton antiporter (H:NA is 2) (periplasm), encoded by k141_38_258.
- H+ [periplasm] + Sodium [cytosol] → H+ [cytosol] + Sodium [periplasm]. Sodium transport out via proton antiport (cytoplasm to periplasm), encoded by k141_24_42 or k141_34_43.
- Ammonium [periplasm] ⇌ Ammonium [cytosol]. Ammonia reversible transport (periplasm), encoded by k141_24_41 (can also be spontaneous).
- O2 [periplasm] ⇌ O2 [cytosol]. O2 transport via diffusion (periplasm), spontaneous (no gene).
- ATP [cytosol] + H2O [cytosol] + Phosphate [periplasm] → ADP [cytosol] + H+ [cytosol] + 2 Phosphate [cytosol]. Phosphate transport via ABC system (uptake, periplasm) (EC 3.6.3.27), encoded by (k141_38_569 and k141_38_571) or (k141_38_569 and k141_38_570 and k141_38_571) or (k141_38_569 and k141_38_570 and k141_38_571 and k141_38_572).
- ATP [cytosol] + H2O [cytosol] + Salmochelin-S4-Fe-III [periplasm] → ADP [cytosol] + H+ [cytosol] + Phosphate [cytosol] + Salmochelin-S4-Fe-III [cytosol]. Salmochelin S4 Fe III transport via ABC system periplasm, no gene assigned.
- FADH2 + 2 Salmochelin-S4-Fe-III → FAD + 2 Fe2+ + 4 H+ + 2 Salmochelin-S4 in the cytosol. Salmochelin S4 Fe III reduction Fe III unloading, no gene assigned.
- H+ [periplasm] + Salmochelin-S4 [periplasm] → H+ [cytosol] + Salmochelin-S4 [extracellular space]. Salmochelin S4 transport secretion periplasm, no gene assigned.
- Selenite [extracellular space] ⇌ Selenite [cytosol]. Selenite transport via diffusion, cytosol, no gene assigned.
- ATP [cytosol] + H2O [cytosol] + Selenate [periplasm] → ADP [cytosol] + H+ [cytosol] + Phosphate [cytosol] + Selenate [cytosol]. Selenatenate transport via ABC system (periplasm), encoded by k141_38_382 or k141_39_182 or (k141_39_182 and k141_7_16).
- Selenate [extracellular space] ⇌ Selenate [cytosol]. SELt, no gene assigned.
- 2 H+ [periplasm] + Selenate [periplasm] → 2 H+ [cytosol] + Selenate [cytosol]. Selenate transport via proton symport (periplasm), encoded by k141_38_382.
- ATP [cytosol] + H2O [cytosol] + Selenite [periplasm] → ADP [cytosol] + H+ [cytosol] + Phosphate [cytosol] + Selenite [cytosol]. Selenite ABC transporter (periplasm), encoded by k141_38_382.
- H+ [periplasm] + Selenite [periplasm] → H+ [cytosol] + Selenite [cytosol]. Selenite transport via proton symport (periplasm), encoded by k141_38_382.
- ATP [cytosol] + H2O [cytosol] + Sulfate [periplasm] → ADP [cytosol] + H+ [cytosol] + Phosphate [cytosol] + Sulfate [cytosol]. Sulfate transport via ABC system (periplasm) (EC 3.6.3.25), encoded by k141_26_112 or k141_34_3 or k141_38_164 or k141_38_339 or k141_38_382 or (k141_39_182 and k141_7_16).
- ATP [cytosol] + H2O [cytosol] + Thiosulfate [periplasm] → ADP [cytosol] + H+ [cytosol] + Phosphate [cytosol] + Thiosulfate [cytosol]. Thiosulfate transport via ABC system (periplasm) (EC 3.6.3.25), encoded by k141_26_112 or k141_38_164 or k141_38_339 or k141_38_382 or (k141_39_182 and k141_7_16).
- ATP [cytosol] + Cadmium [cytosol] + H2O [cytosol] → ADP [cytosol] + Cadmium [periplasm] + H+ [cytosol] + Phosphate [cytosol]. Cadmium (Cd+2) ABC transporter (periplasm) (EC 3.6.3.3, 3.6.3.46), encoded by k141_21_12 or k141_24_107.
- Cadmium [periplasm] → Cadmium [cytosol]. Cadmium (+2) transport in via permease (no H+), no gene assigned.
- Cadmium [cytosol] + H+ [periplasm] → Cadmium [periplasm] + H+ [cytosol]. Cadmium (Cd+2) transport out via proton antiport (periplasm), encoded by k141_39_175.
- 2 Chloride [cytosol] + H+ [periplasm] → 2 Chloride [periplasm] + H+ [cytosol]. Chloride transport out via proton antiport (2:1) (periplasm), encoded by k141_24_96 or k141_34_25.
- Chloride [periplasm] → Chloride [cytosol]. Chloride ion transport in via diffusion (periplasm), encoded by k141_24_96.
- ATP [cytosol] + Co2+ [cytosol] + H2O [cytosol] → ADP [cytosol] + Co2+ [periplasm] + H+ [cytosol] + Phosphate [cytosol]. Cobalt (Co+2) ABC transporter (periplasm), encoded by k141_21_12 or k141_24_107 or (k141_16_42 and k141_35_40).
- ATP [cytosol] + Co2+ [periplasm] + H2O [cytosol] → ADP [cytosol] + Co2+ [cytosol] + H+ [cytosol] + Phosphate [cytosol]. Cobalt II transport via ABC system periplasm I, encoded by k141_38_248 or (k141_16_42 and k141_35_40).
- Co2+ [cytosol] + H+ [periplasm] → Co2+ [periplasm] + H+ [cytosol]. Cobalt (Co+2) transport out via proton antiport (periplasm), encoded by k141_39_175.
- H+ [periplasm] + Potassium [periplasm] → H+ [cytosol] + Potassium [cytosol]. Potassium transport in via proton symport (periplasm), encoded by k141_16_37 or k141_7_58.
- H+ [periplasm] + Potassium [cytosol] → H+ [cytosol] + Potassium [periplasm]. Potassium transport out via proton antiport (periplasm), encoded by k141_24_42.
- H+ [periplasm] + Manganese [cytosol] → H+ [cytosol] + Manganese [periplasm]. Manganese (Mn+2) transport out via proton antiport (periplasm), encoded by k141_39_175.
- ATP [cytosol] + H2O [cytosol] + Manganese [periplasm] → ADP [cytosol] + H+ [cytosol] + Manganese [cytosol] + Phosphate [cytosol]. Manganese Mn2 transport via ABC system periplasm (EC 3.6.3.35), encoded by k141_16_98 or k141_38_164 or (k141_38_164 and k141_38_165).
- ATP [cytosol] + H2O [cytosol] + Nickel [cytosol] → ADP [cytosol] + H+ [cytosol] + Nickel [periplasm] + Phosphate [cytosol]. Nickle (Ni+2) ABC transporter (periplasm) (EC 3.6.3.24), encoded by k141_21_12 or k141_24_107 or k141_38_363.
- ATP [cytosol] + H2O [cytosol] + Nickel [periplasm] → ADP [cytosol] + H+ [cytosol] + Nickel [cytosol] + Phosphate [cytosol]. Nickel transport via ABC system (uptake, periplasm) (EC 3.6.3.24), encoded by k141_38_248 or k141_38_366 or k141_39_112 or k141_39_121 or (k141_16_42 and k141_35_40) or (k141_39_119 and k141_39_153) or (k141_38_138 and k141_39_119 and k141_39_120) or (k141_38_138 and k141_39_119 and k141_39_153) or (k141_38_363 and k141_38_366 and k141_38_367 and k141_39_119).
- H+ [periplasm] + Nickel [cytosol] → H+ [cytosol] + Nickel [periplasm]. Nickle (Ni+2) transport out via proton antiport (periplasm), encoded by k141_39_175.
- ATP [cytosol] + H2O [cytosol] + Zinc [cytosol] → ADP [cytosol] + H+ [cytosol] + Phosphate [cytosol] + Zinc [periplasm]. Zinc (Zn+2) ABC transporter, efflux (periplasm) (EC 3.6.3.5), encoded by k141_21_12 or k141_24_107.
- ATP [cytosol] + H2O [cytosol] + Zinc [periplasm] → ADP [cytosol] + H+ [cytosol] + Phosphate [cytosol] + Zinc [cytosol]. Zinc (Zn+2) transport via ABC system (periplasm) (EC 3.6.3.5), encoded by k141_38_164 or k141_38_78.
- H+ [periplasm] + Zinc [cytosol] → H+ [cytosol] + Zinc [periplasm]. Zinc (Zn+2) transport out via proton antiport (periplasm), encoded by k141_39_175.

Genes: k141_21_12, k141_24_107, k141_39_175, k141_24_96, k141_34_25, k141_16_42, k141_35_40, k141_38_248, k141_38_233, k141_38_164, k141_38_165, k141_17_7, k141_14_128, k141_16_70, k141_38_211, k141_39_182, k141_38_437, k141_16_37, k141_7_58, k141_24_42, k141_34_40, k141_39_112, k141_16_98, k141_38_258, k141_34_43, k141_24_41, k141_38_363, k141_38_366, k141_39_121, k141_39_119, k141_39_153, k141_38_138, k141_39_120, k141_38_367, k141_38_569, k141_38_571, k141_38_570, k141_38_572, k141_38_382, k141_7_16, k141_26_112, k141_34_3, k141_38_339, k141_38_78